Fatty acid oxidation in Streptococcus mutans UA159
Subsystem of AGORA2 Streptococcus mutans UA159, a genome-scale metabolic model of Streptococcus mutans UA159, version 2.01. It holds 11 reactions and 7 genes.

1. Acetyl Coenzyme A Carboxylase (ACCOAC), EC 6.4.1.2
   Acetyl-CoA + ATP + Bicarbonate -> ADP + H+ + Malonyl-CoA + phosphate  (cytosol)
   Genes: SMU_1016
   Rhea 11311; KEGG R00742; MetaNetX MNXR95219

2. Malonyl Coenzyme A-Acp Transacylase (MCOATA), EC 2.3.1.85
   acyl carrier protein + Malonyl-CoA <-> CoA + Malonyl-[acyl-carrier protein]  (cytosol)
   Genes: SMU_1336 or SMU_1741
   MetaNetX MNXR35619

3. Acylcoa Hydrolase, Cis, Cis-11, 14-Eicosadienoyl Coenzyme A (CE4843HYDc)
   cis,cis-11,14-eicosadienoyl-CoA + H2O -> CoA + Cis,Cis-11,14-Eicosadienoic Acid + H+  (cytosol)
   Genes: SMU_118c

4. (13Z,16Z)-Docosadi-13,16-enoyl-CoA hydrolase (DCOAH)
   (13Z,16Z)-Docosadi-13,16-enoyl-CoA + H2O <-> CoA + 13,16-Docosadienoic acid + 2 H+  (cytosol)
   Genes: SMU_118c

5. fatty-acyl-ACP hydrolase (FA80ACPHi), EC 3.1.2.21
   H2O + Octanoyl-ACP (n-C8:0ACP) -> acyl carrier protein + H+ + octanoate (n-C8:0)  (cytosol)
   Genes: SMU_118c
   MetaNetX MNXR82687

6. Acetyl Coenzyme A Acp Transacylase (ACOATA), EC 2.3.1.38
   acyl carrier protein + Acetyl-CoA <-> Acetyl-ACP + CoA  (cytosol)
   Genes: SMU_1744 and SMU_1739
   MetaNetX MNXR35617

7. fatty-acyl-ACP hydrolase (FAACPH)
   Decanoyl-ACP (n-C10:0ACP) + H2O <-> acyl carrier protein + caprate + H+  (cytosol)
   Genes: SMU_118c

8. Palmitoyl Coenzyme A Hydrolase (HMR_0366), EC 3.1.2.2
   clupanodonyl CoA + H2O -> clupanodonic acid + CoA + H+  (cytosol)
   Genes: SMU_118c

9. Palmitoyl Coenzyme A Hydrolase (HMR_0382), EC 3.1.2.2
   11Z,14Z,17Z-Eicosatrienoyl Coenzyme A + H2O -> 11,14,17-Eicosatrienoic acid + CoA + H+  (cytosol)
   Genes: SMU_118c

10. Palmitoyl Coenzyme A Hydrolase (HMR_0414), EC 3.1.2.2
   adrenyl coenzyme A + H2O -> adrenic acid + CoA + H+  (cytosol)
   Genes: SMU_118c

11. Palmitoyl-CoA:retinol O-acyltransferase (PCOAAT)
   O2 + Palmitoyl-CoA (n-C16:0CoA) + All-trans-Retinol -> Retinyl Palmitate + CoA + H2O  (cytosol)
   Genes: SMU_1043c